Organism: Homo sapiens
Category: Metabolic

Reactions and transport
1. NADH + Dihydroxyacetone phosphate + Hydrogen Ion => NAD + Glycerol 3-phosphate; enzyme: Glycerol-3-phosphate dehydrogenase [NAD(+)], cytoplasmic (GPD1)
2. Anteisoheneicosanoyl-CoA + Glycerol 3-phosphate => Coenzyme A + LPA(a-21:0/0:0); enzyme: Glycerol-3-phosphate acyltransferase 1, mitochondrial (GPAM)
3. Isoheneicosanoyl-CoA + LPA(a-21:0/0:0) => Coenzyme A + PA(a-21:0/i-21:0); enzyme: 1-acyl-sn-glycerol-3-phosphate acyltransferase alpha (AGPAT1)
4. Water + PA(a-21:0/i-21:0) => DG(a-21:0/i-21:0/0:0) + Phosphate; enzyme: Phosphatidate phosphatase LPIN1 (LPIN1)
5. Nonadecanoyl-CoA + DG(a-21:0/i-21:0/0:0) => Coenzyme A + TG(a-21:0/i-21:0/19:0); enzyme: Diacylglycerol O-acyltransferase 1 (DGAT1)

Linked pathways
Glycolysis via Dihydroxyacetone phosphate

Proteins
Glycerol-3-phosphate acyltransferase 1, mitochondrial (GPAM, Q9HCL2); Glycerol-3-phosphate dehydrogenase [NAD(+)], cytoplasmic (GPD1, P21695); 1-acyl-sn-glycerol-3-phosphate acyltransferase alpha (AGPAT1, Q99943); Diacylglycerol O-acyltransferase 1 (DGAT1, O75907); Phosphatidate phosphatase LPIN1 (LPIN1, Q14693)

Metabolites
Anteisoheneicosanoyl-CoA; Coenzyme A; DG(a-21:0/i-21:0/0:0); Dihydroxyacetone phosphate; Glycerol 3-phosphate; Hydrogen Ion; Isoheneicosanoyl-CoA; LPA(a-21:0/0:0); NAD; NADH; Nonadecanoyl-CoA; PA(a-21:0/i-21:0); Phosphate; TG(a-21:0/i-21:0/19:0); Water

Description
A triglyceride (TG, triacylglycerol, TAG, or triacylglyceride) is an ester derived from glycerol and three fatty acids. Triglycerides are the main constituents of body fat in humans and other animals, as well as vegetable fat. They are also present in the blood to enable the bidirectional transference of adipose fat and blood glucose from the liver, and are a major component of human skin oils. (Wikipedia) De novo biosynthesis of triglycerides is also known as the phosphatidic acid pathway, and it is mainly associated with the liver and adipose tissue. All membrane-localized enzymes are coloured dark green in the image. First, dihydroxyacetone phosphate (or glycerone phosphate) from glycolysis is used by the cytosolic enzyme glycerol-3-phosphate dehydrogenase [NAD(+)] to synthesize sn-glycerol 3-phosphate. Second, the mitochondrial outer membrane enzyme glycerol-3-phosphate acyltransferase esterifies an acyl-group to the sn-1 position of sn-glycerol 3-phosphate to form 1-acyl-sn-glycerol 3-phosphate (lysophosphatidic acid or LPA). The next three steps are localized to the endoplasmic reticulum membrane. The enzyme 1-acyl-sn-glycerol-3-phosphate acyltransferase converts LPA into phosphatidic acid (1,2-diacyl-sn-glycerol 3-phosphate) by esterifying an acyl-group to the sn-2 position of the glycerol backbone. Next, magnesium-dependent phosphatidate phosphatase catalyzes the conversion of phosphatidic acid into diacylglycerol. Last, the enzyme diacylglycerol O-acyltransferase synthesizes triacylglycerol from diacylglycerol and a fatty acyl-CoA.

References
PMID 18238778, PMID 21873652, PMID 16214399, PMID 8944226, PMID 24549054, PMID 7772607, PMID 14702039, PMID 17974005

Pathway: De Novo Triacylglycerol Biosynthesis TG(a-21:0/i-21:0/19:0) (SMP0038656, PW039560)